Histidine metabolism in Enterococcus faecalis ATCC 6055
Subsystem of AGORA2 Enterococcus faecalis ATCC 6055, a genome-scale metabolic model of Enterococcus faecalis ATCC 6055, version 2.01. It holds 3 reactions and 3 genes.

1. formimidoylglutamase (FGLU), EC 3.5.3.8
   N-Formimidoyl-L-glutamate + H2O + H+ => Formamide + L-glutamate  (cytosol)
   Genes: WOU_RS12595

2. Imidazole Acetaldeyde Dehydrogenase (IMACTD), EC 1.2.1.3
   H2O + imidazole-4-acetaldehyde + NAD+ => 2 H+ + imidazol-4-ylacetate + NADH  (cytosol)
   Genes: WP_002361555.1

3. N-Formyl-L-aspartate amidohydrolase (NFASPAH)
   H2O + N-Formyl-L-aspartate <=> L-aspartate + Formate  (cytosol)
   Genes: WOU_RS19005

Genes: WOU_RS12595, WP_002361555.1, WOU_RS19005